Pentose phosphate pathway in Bacillus cereus BAG5X1 1
Subsystem of AGORA2 Bacillus cereus BAG5X1 1, a genome-scale metabolic model of Bacillus cereus BAG5X1 1, version 2.01. It holds 21 reactions and 35 genes.

1. Deoxyribokinase (DRBK), EC 2.7.1.15
   ATP + 2-deoxy-D-ribose → 2-deoxy-D-ribose 5-phosphate(2-) + ADP + H+  (cytosol)
   Genes: WP_002201773.1 or IEE_RS22650
   Rhea 30874; KEGG R02750; MetaNetX MNXR97781

2. 2-Deoxy-D-ribose-5-phosphate acetaldehyde-lyase (DRPAr), EC 4.1.2.4
   2-deoxy-D-ribose 5-phosphate(2-) ⇌ Acetaldehyde + Glyceraldehyde 3-phosphate  (cytosol)
   Genes: IEE_RS16630 or WP_002106992.1
   MetaNetX MNXR50871

3. 2-dehydro-3-deoxy-D-gluconate-6-phosphate (EDA_R), EC 4.1.2.14
   2-Dehydro-3-deoxy-D-gluconate 6-phosphate ⇌ Glyceraldehyde 3-phosphate + Pyruvate  (cytosol)
   Genes: 1053189.3.5260_1.peg
   MetaNetX MNXR55318

4. Transaldolase (TALA), EC 2.2.1.2
   Glyceraldehyde 3-phosphate + Sedoheptulose 7-phosphate ⇌ D-Erythrose 4-phosphate + D-Fructose 6-phosphate  (cytosol)
   Genes: 1053189.3.4633_41.peg or 1053189.3.5261_41.peg
   KEGG R01827; MetaNetX MNXR104715

5. Sedoheptulose 1,7-bisphosphate D-glyceraldehyde-3-phosphate-lyase (FBA3), EC 4.1.2.13
   Sedoheptulose 1,7-bisphosphate ⇌ Dihydroxyacetone phosphate + D-Erythrose 4-phosphate  (cytosol)
   Genes: IEE_RS00810
   MetaNetX MNXR2186

6. Transketolase (TKT2), EC 2.2.1.1
   D-Erythrose 4-phosphate + D-xylulose 5-phosphate(2-) ⇌ D-Fructose 6-phosphate + Glyceraldehyde 3-phosphate  (cytosol)
   Genes: 1053189.3.1802_42.peg
   KEGG R01830; MetaNetX MNXR104869

7. D-xylulose-5-phosphate:thiamin diphosphate glycolaldehydetransferase (TDPGAT)
   H+ + Thiamine diphosphate + D-xylulose 5-phosphate(2-) ⇌ alpha,beta-Dihydroxyethyl-ThDP + Glyceraldehyde 3-phosphate  (cytosol)
   Genes: WP_002111749.1

8. Transketolase (TKT1), EC 2.2.1.1
   alpha-D-Ribose 5-phosphate + D-xylulose 5-phosphate(2-) ⇌ Glyceraldehyde 3-phosphate + Sedoheptulose 7-phosphate  (cytosol)
   Genes: 1053189.3.1802_42.peg
   MetaNetX MNXR104868

9. ATPSedoheptulose 7-phosphate 1-phosphotransferase (PFK_3), EC 2.7.1.11
   ATP + Sedoheptulose 7-phosphate → ADP + H+ + Sedoheptulose 1,7-bisphosphate  (cytosol)
   Genes: IEE_RS04450 or (WP_002009621.1 or IEE_RS26980 or IEE_RS26985)
   MetaNetX MNXR4174

10. 2-Deoxy-D-Ribose 1-Phosphate 1, 5-Phosphomutase Ec:5.4.2.7 (r0570)
   2-Deoxy-D-ribose 1-phosphate ⇌ 2-deoxy-D-ribose 5-phosphate(2-)  (cytosol)
   Genes: (WP_002014935.1 or IEE_RS06870) or (WP_002148177.1 or IEE_RS14885)
   MetaNetX MNXR4396

11. gluconokinase (GNK), EC 2.7.1.12
   ATP + D-gluconate → 6-Phospho-D-gluconate + ADP + H+  (cytosol)
   Genes: IEE_RS15010 or IEE_RS15010
   Rhea 19436; KEGG R01737; MetaNetX MNXR100390

12. Phosphogluconate Dehydrogenase (GND), EC 1.1.1.351, 1.1.1.44
   6-Phospho-D-gluconate + NADP+ → CO2 + NADPH + D-ribulose 5-phosphate(2-)  (cytosol)
   Genes: 1053189.3.3066_18.peg
   Rhea 10119; KEGG R01528; MetaNetX MNXR100389

13. Ribulose 5-Phosphate 3-Epimerase (RPE), EC 5.1.3.1
   D-ribulose 5-phosphate(2-) ⇌ D-xylulose 5-phosphate(2-)  (cytosol)
   Genes: (WP_002111395.1 or IEE_RS08020) or (IEE_RS01150 or IEE_RS19920 or WP_002201363.1 or WP_002198794.1)
   KEGG R01529; MetaNetX MNXR104083

14. Ribose-5-Phosphate Isomerase (RPI), EC 5.3.1.6
   alpha-D-Ribose 5-phosphate ⇌ D-ribulose 5-phosphate(2-)  (cytosol)
   Genes: 1053189.3.178_40.peg or 1053189.3.2606_39.peg
   MetaNetX MNXR104084

15. beta-D-Glucose:NAD+ 1-oxoreductase (GNOX), EC 1.1.1.47
   beta D-glucose + NAD+ ⇌ Gluconolactone + H+ + NADH  (cytosol)
   Genes: 1053189.3.1469_16.peg or 1053189.3.738_16.peg
   MetaNetX MNXR14840

16. beta-D-Glucose:NADP+ 1-oxoreductase (GNOXy), EC 1.1.1.47
   beta D-glucose + NADP+ ⇌ Gluconolactone + H+ + NADPH  (cytosol)
   Genes: 1053189.3.1469_16.peg or 1053189.3.738_16.peg
   MetaNetX MNXR6068

17. 6-Phosphogluconolactonase (PGL), EC 3.1.1.31
   6-phospho-D-glucono-1,5-lactone + H2O → 6-Phospho-D-gluconate + H+  (cytosol)
   Genes: 1053189.3.1722_32.peg
   Rhea 12559; KEGG R02035; MetaNetX MNXR102539

18. Phosphopentomutase (PPM), EC 5.4.2.-, 5.4.2.2, 5.4.2.7
   alpha-D-Ribose 1-phosphate ⇌ alpha-D-Ribose 5-phosphate  (cytosol)
   Genes: (WP_002014935.1 or IEE_RS06870) or (IEE_RS14885 or WP_002148177.1)
   MetaNetX MNXR103115

19. Phosphoribosylpyrophosphate Synthetase (PRPPS), EC 2.7.6.1
   ATP + alpha-D-Ribose 5-phosphate ⇌ AMP + H+ + 5-Phospho-alpha-D-ribose 1-diphosphate  (cytosol)
   Genes: IEE_RS27135 or WP_002091580.1
   MetaNetX MNXR103215

20. Ribokinase (RBK), EC 2.7.1.15
   ATP + D-ribose → ADP + H+ + alpha-D-Ribose 5-phosphate  (cytosol)
   Genes: IEE_RS22650 or WP_002201773.1
   MetaNetX MNXR103431

21. D-Ribulokinase (RBK_D), EC 2.7.1.47
   ATP + D-ribulose → ADP + H+ + D-ribulose 5-phosphate(2-)  (cytosol)
   Genes: IEE_RS23750 or WP_002201902.1

Genes: WP_002201773.1, IEE_RS22650, IEE_RS16630, WP_002106992.1, 1053189.3.5260_1.peg, IEE_RS00810, 1053189.3.3066_18.peg, IEE_RS15010, 1053189.3.1469_16.peg, 1053189.3.738_16.peg, IEE_RS04450, WP_002009621.1, IEE_RS26980, IEE_RS26985, 1053189.3.1722_32.peg, WP_002014935.1, IEE_RS06870, IEE_RS14885, WP_002148177.1, IEE_RS27135, WP_002091580.1, IEE_RS23750, WP_002201902.1, WP_002111395.1, IEE_RS08020, IEE_RS01150, IEE_RS19920, WP_002201363.1, WP_002198794.1, 1053189.3.178_40.peg, 1053189.3.2606_39.peg, 1053189.3.4633_41.peg, 1053189.3.5261_41.peg, WP_002111749.1, 1053189.3.1802_42.peg